One subsystem of ModifiedShewyMR1_Mar2009 (benbowen/shewymodelfitness), a genome-scale metabolic model of Shewanella oneidensis MR-1: 10 reactions and 11 genes.

1. phosphoglycerate dehydrogenase, EC 1.1.1.95
   3-Phospho-D-glycerate + NAD+ => 3-Phosphohydroxypyruvate + H+ + NADH  (cytosol)
   Genes: SO0862

2. phosphoserine transaminase, EC 2.6.1.52
   3-Phosphohydroxypyruvate + L-Glutamate => 2-Oxoglutarate + O-Phospho-L-serine  (cytosol)
   Genes: SO2410

3. phosphoserine phosphatase (L-serine), EC 3.1.3.3
   H2O + O-Phospho-L-serine => Phosphate + L-Serine  (cytosol)
   Genes: SO1223

4. glycine hydroxymethyltransferase, EC 2.1.2.1
   L-Serine + 5,6,7,8-Tetrahydrofolate <=> Glycine + H2O + 5,10-Methylenetetrahydrofolate  (cytosol)
   Genes: SO3471

5. glycine C-acetyltransferase, EC 2.3.1.29
   Acetyl-CoA + Glycine <=> L-2-Amino-3-oxobutanoate + CoA  (cytosol)
   Genes: SO4674

6. Glycyl-tRNA synthetase, EC 6.1.1.14
   ATP + Glycine + tRNA(Gly) => AMP + Glycyl-tRNA(Gly) + Diphosphate  (cytosol)
   Genes: SO0014 and SO0015

7. serine O-acetyltransferase, EC 2.3.1.30
   Acetyl-CoA + L-Serine <=> O-Acetyl-L-serine + CoA  (cytosol)
   Genes: SO2262

8. L-serine deaminase, EC 4.3.1.17
   L-Serine => Ammonium + Pyruvate  (cytosol)
   Genes: SO2248

9. Seryl-tRNA synthetase, EC 6.1.1.11
   ATP + L-Serine + tRNA(Ser) => AMP + Diphosphate + L-Seryl-tRNA(Ser)  (cytosol)
   Genes: SO2310

10. L-threonine dehydrogenase (w/ AOBUTDs), EC 1.1.1.103
   NAD+ + L-Threonine => L-2-Amino-3-oxobutanoate + H+ + NADH  (cytosol)
   Genes: SO4673

Subsystem: Glycine and Serine Metabolism